One subsystem of 342002.0 (lanl/friendlyNets), a genome-scale metabolic model of Mycobacterium arupense: 3 reactions.
The model file names no subsystems; reactions are grouped by the subsystem or pathway that their identifiers have in BiGG, VMH, KEGG or MetaCyc, so a group may be only a fragment of its pathway.

1. rxn43975_c0, EC 2.7.1.185
   ATP + Mevalonic acid => (3R)-5-hydroxy-3-methyl-3-(phosphonatooxy)pentanoate + ADP + H+  (cytosol)

2. (R)-mevalonate 3-phosphate 5-hosphotransferase, EC 2.7.1.186
   ATP + (3R)-5-hydroxy-3-methyl-3-(phosphonatooxy)pentanoate => (3R)-3-methyl-3,5-bis(phosphonatooxy)pentanoate + ADP + H+  (cytosol)

3. rxn41263_c0, EC 4.1.1.110
   H+ + (3R)-3-methyl-3,5-bis(phosphonatooxy)pentanoate => Isopentenyl phosphate + Phosphate + CO2  (cytosol)

Subsystem: mevalonate pathway III (archaea)